# Inositol phosphate metabolism - Haloarcula sp. CBA1115
KEGG pathway hab00562
Organism: Haloarcula sp. CBA1115 (Prokaryotes > Archaea > Methanobacteriota > Haloarcula)
Genes are placed on KEGG's reference pathway by orthology. The organism may not use every step.
Class: Metabolism > Carbohydrate metabolism

Reactions
1D-myo-Inositol 3-phosphate => myo-Inositol. 1D-myo-Inositol 3-phosphate + H2O <=> myo-Inositol + Orthophosphate (R01187, EC 3.1.3.25). Catalysed by myo-inositol-1(or 4)-monophosphatase: SG26_16105.
Inositol 1-phosphate => myo-Inositol. Inositol 1-phosphate + H2O <=> myo-Inositol + Orthophosphate (R01185, EC 3.1.3.25). Catalysed by myo-inositol-1(or 4)-monophosphatase: SG26_16105.
Glycerone phosphate => D-Glyceraldehyde 3-phosphate. D-Glyceraldehyde 3-phosphate <=> Glycerone phosphate (R01015, EC 5.3.1.1). Catalysed by triosephosphate isomerase (TIM): SG26_13335.
myo-Inositol 4-phosphate => myo-Inositol. myo-Inositol 4-phosphate + H2O <=> myo-Inositol + Orthophosphate (R01186, EC 3.1.3.25). Catalysed by myo-inositol-1(or 4)-monophosphatase: SG26_16105.

Compounds on the reference map, across all species
Acetyl-CoA; D-Glucose 6-phosphate; Glycerone phosphate; D-Glyceraldehyde 3-phosphate; myo-Inositol; D-Glucuronate; 3-Oxopropanoate; D-Tagaturonate; 1,2-Diacyl-sn-glycerol; 2,4,6/3,5-Pentahydroxycyclohexanone; Inositol 1-phosphate; 1-Phosphatidyl-D-myo-inositol; Phytic acid; 1D-myo-Inositol 1,4-bisphosphate; 1D-myo-Inositol 1,3,4-trisphosphate; D-myo-Inositol 1,4,5-trisphosphate; 1D-myo-Inositol 1,3,4,5-tetrakisphosphate; 1-Phosphatidyl-1D-myo-inositol 4-phosphate; 1D-myo-Inositol 1,3,4,5,6-pentakisphosphate; myo-Inositol 4-phosphate; D-Bornesitol; L-Bornesitol; 1D-myo-Inositol 3-phosphate; D-myo-Inositol 1,3-bisphosphate; D-myo-Inositol 3,4-bisphosphate; 3D-3,5/4-Trihydroxycyclohexane-1,2-dione; 1D-myo-Inositol 1,3,4,6-tetrakisphosphate; 1D-myo-Inositol 3,4,5,6-tetrakisphosphate; 1-Phosphatidyl-1D-myo-inositol 3-phosphate; D-myo-Inositol 1,2,4,5,6-pentakisphosphate; Inositol 1,2,3,5,6-pentakisphosphate; 1-Phosphatidyl-D-myo-inositol 4,5-bisphosphate; Phosphatidylinositol-3,4,5-trisphosphate; scyllo-Inositol; 2-Deoxy-5-keto-D-gluconic acid; 2-Deoxy-5-keto-D-gluconic acid 6-phosphate; 1-Phosphatidyl-1D-myo-inositol 3,4-bisphosphate; 1D-myo-Inositol 1,4,5,6-tetrakisphosphate; 1-Phosphatidyl-1D-myo-inositol 3,5-bisphosphate; 1-Phosphatidyl-1D-myo-inositol 5-phosphate; 5-Deoxy-D-glucuronate; CDP-1L-myo-inositol; Bis(1L-myo-inositol)-3,1'-phosphate 1-phosphate; 1D-chiro-Inositol; 1-Keto-D-chiro-inositol; 3-Dehydro-scyllo-inosose; 5-Dehydro-L-gluconate

Related pathways
Glycolysis / Gluconeogenesis; Citrate cycle (TCA cycle); Pentose and glucuronate interconversions; Glycerophospholipid metabolism
